AGORA2 Enterobacter cloacae subsp cloacae GS1: Tyrosine metabolism
Organism: Enterobacter cloacae subsp cloacae GS1
15 reactions and 22 genes.

1. 3-Hydroxyphenylacetate,NADH:oxygen oxidoreductase (3-hydroxylating) (3HPHACOX), EC 1.14.13.3
   3-Hydroxyphenylacetate + proton + Nicotinamide adenine dinucleotide - reduced + O2 => (3,4-dihydroxyphenyl)acetate + Water + Nicotinamide adenine dinucleotide  (cytosol)
   Genes: PGS1_01912

2. 3,4-dihydroxyphenylacetate 2,3-dioxygenase (DHPDO), EC 1.13.11.15
   (3,4-dihydroxyphenyl)acetate + O2 => 5-Carboxymethyl-2-hydroxymuconate semialdehyde + proton  (cytosol)
   Genes: PGS1_01882

3. 4 carboxy 2 hydroxymuconate 6 semialdehyde dehydrogenase (4C2HM6SADH), EC 1.1.1.312
   5-Carboxymethyl-2-hydroxymuconate semialdehyde + Water + Nicotinamide adenine dinucleotide => 5-Carboxymethyl-2-hydroxymuconate + 2 proton + Nicotinamide adenine dinucleotide - reduced  (cytosol)
   Genes: PGS1_01877

4. 5 carboxymethyl 2 hydroxymuconate delta isomerase (5CM2HMUDI), EC 5.3.3.10
   5-Carboxymethyl-2-hydroxymuconate <=> 5-Carboxy-2-oxohept-3-enedioate  (cytosol)
   Genes: PGS1_01887

5. 5 carboxy 2 oxohept 3 enedioate decarboxylation (5C2O3EDDC), EC 4.1.1.68
   5-Carboxy-2-oxohept-3-enedioate + proton => 2-Hydroxyhepta-2-4-dienedioate + Carbon dioxide  (cytosol)
   Genes: PGS1_01872

6. 2-hydroxyhepta-2,4-diene-1,7-dioate isomerase (HHDDI), EC 4.1.1.68
   2-Hydroxyhepta-2-4-dienedioate <=> 2-Oxohept-3-ene-1,7-dioate  (cytosol)
   Genes: PGS1_01872

7. 2-oxo-hept-3-ene-1,7-dioate hydratase (OHEDH), EC 4.2.1.-
   2-Oxohept-3-ene-1,7-dioate + Water => 2,4-Dihydroxyhept-2-enedioate  (cytosol)
   Genes: PGS1_01892

8. 2,4-dihydroxyhept-2-ene-1,7-dioic acid aldolase (DHEDAA), EC 4.1.2.52
   2,4-Dihydroxyhept-2-enedioate => Pyruvate + Succinic semialdehyde  (cytosol)
   Genes: PGS1_01897

9. 4-hydroxyphenylacetate,nadh[c]:oxygen oxidoreductase (3-hydroxylating) (4HP34DHPD), EC 1.14.13.3
   4-hydroxyphenylacetate + proton + Nicotinamide adenine dinucleotide - reduced + O2 => (3,4-dihydroxyphenyl)acetate + Water + Nicotinamide adenine dinucleotide  (cytosol)
   Genes: PGS1_01912

10. Arogenate dehydrogenase (NAD+) (L_AROND), EC 1.3.1.43
   L-Arogenate + Nicotinamide adenine dinucleotide <=> Carbon dioxide + Nicotinamide adenine dinucleotide - reduced + L-tyrosine  (cytosol)
   Genes: 1177927.3.4406_10_23.peg

11. 2-iminoacetate synthase (2IMZS)
   S-Adenosyl-L-methionine + Nicotinamide adenine dinucleotide phosphate - reduced + L-tyrosine <=> 5-Deoxyadenosine + proton + Iminoglycine + L-methionine + Nicotinamide adenine dinucleotide phosphate + p-Cresol  (cytosol)
   Genes: 1177927.3.3959.peg or 1177927.3.3960.peg

12. Tyrosine Transaminase (TYRTA), EC 2.6.1.1, 2.6.1.5, 2.6.1.57, 2.6.1.9
   2-Oxoglutarate + L-tyrosine <=> 3-(4-hydroxyphenyl)pyruvate + L-glutamate  (cytosol)
   Genes: 1177927.3.1283_16_21.peg or 1177927.3.1283_16_21.peg or 1177927.3.1862_21.peg or 1177927.3.1874_21.peg or 1177927.3.2150_20.peg or 1177927.3.2672_16.peg or 1177927.3.3534_21.peg or 1177927.3.4367_21.peg or 1177927.3.4369_21.peg or 1177927.3.558_21.peg or 1177927.3.719_21.peg

13. prephenate dehydrogenase (PPND), EC 1.3.1.12
   Nicotinamide adenine dinucleotide + Prephenate => 3-(4-hydroxyphenyl)pyruvate + Carbon dioxide + Nicotinamide adenine dinucleotide - reduced  (cytosol)
   Genes: 1177927.3.4406_10_23.peg

14. PrephenateNADP+ oxidoreductase(decarboxylating) (PPND2), EC 1.3.1.13
   Nicotinamide adenine dinucleotide phosphate + Prephenate => 3-(4-hydroxyphenyl)pyruvate + Carbon dioxide + Nicotinamide adenine dinucleotide phosphate - reduced  (cytosol)
   Genes: PGS1_22329

15. Tyramine:Oxygen Oxidoreductase (Deaminating) (Flavin-Containing) (Cytosol) (TYROXDAc), EC 1.4.3.21, 1.4.3.4, 1.4.9.2, 1.4.99.4
   Water + O2 + Tyramine => (4-hydroxyphenyl)acetaldehyde + Hydrogen peroxide + Ammonium  (cytosol)
   Genes: PGS1_03935